Ubiquinone and other terpenoid-quinone biosynthesis in Geobacter sp. (strain M18)
Subsystem of Path2Models BMID000000140401, a genome-scale metabolic model of Geobacter sp. (strain M18). It holds 16 reactions and 16 genes.
The model assigns no subsystems; reactions are grouped by the KEGG pathway of their KEGG reaction, so a group may be only a fragment of its pathway. Arrows are two-way because the pipeline did not curate directions.

reaction | equation | compartment | EC | gene rule | PMID
2-polyprenylphenol,NADPH:oxygen oxidoreductase (6-hydroxylating) | H2O + NADP(+) + 2-Polyprenyl-6-hydroxyphenol ⇌ H(+) + dioxygen + 2-Polyprenylphenol + NADPH | intracellular | - | GM18_0799 | -
4-hydroxy-3-polyprenylbenzoate carboxy-lyase | H(+) + 4-Hydroxy-3-polyprenylbenzoate ⇌ CO(2) + 2-Polyprenylphenol | intracellular | 4.1.1.- | GM18_0260 or GM18_0262 or GM18_2534 | -
3-octaprenyl-4-hydroxybenzoate carboxy-lyase | H(+) + 4-hydroxy-3-octaprenylbenzoate ⇌ CO(2) + 2-octaprenylphenol | intracellular | 4.1.1.- | GM18_0260 or GM18_0262 or GM18_2534 or MetaCyc_GHZL_267_MONOMER or MetaCyc_GHZL_269_MONOMER | -
R04987 | 3-(all-trans-octaprenyl)benzene-1,2-diol + H2O + NADP(+) ⇌ H(+) + 2-octaprenylphenol + dioxygen + NADPH | intracellular | 1.14.13.- | GM18_0799 or MetaCyc_GHZL_815_MONOMER | -
R06859 | H(+) + Phylloquinone + S-adenosyl-L-homocysteine ⇌ S-adenosyl-L-methionine + demethylphylloquinone | intracellular | 2.1.1.163 | GM18_0791 | -
S-adenosyl-L-methione:demethylmenaquinone methyltransferase | H(+) + S-adenosyl-L-homocysteine + Menaquinone ⇌ S-adenosyl-L-methionine + 2-Demethylmenaquinone | intracellular | 2.1.1.163 | GM18_0791 | -
R08774 | S-adenosyl-L-homocysteine + 2-Polyprenyl-3-methyl-6-methoxy-1,4-benzoquinone ⇌ S-adenosyl-L-methionine + 2-Polyprenyl-6-methoxy-1,4-benzoquinone | intracellular | 2.1.1.201 | GM18_0791 | -
methyltransferase | H(+) + S-adenosyl-L-homocysteine + 2-Octaprenyl-3-methyl-6-methoxy-1,4-benzoquinone ⇌ S-adenosyl-L-methionine + 6-methoxy-2-octaprenyl-1,4-benzoquinone | intracellular | 2.1.1.163, 2.1.1.201 | GM18_0791 | -
S-adenosyl-L-methionine:3-(all-trans-octaprenyl)benzene-1,2-diol 2-O-methyltransferase | H(+) + 2-methoxy-6-(all-trans-octaprenyl)phenol + S-adenosyl-L-homocysteine ⇌ S-adenosyl-L-methionine + 3-(all-trans-octaprenyl)benzene-1,2-diol | intracellular | 2.1.1.222, 2.1.1.64 | MetaCyc_GHZL_1351_MONOMER | -
L-tyrosine:2-oxoglutarate aminotransferase | 2-oxoglutarate + L-tyrosine zwitterion ⇌ 3-(4-hydroxyphenyl)pyruvate + L-glutamate | intracellular | 2.6.1.1, 2.6.1.5, 2.6.1.57, 2.6.1.9 | GM18_3370 or GM18_0265 | -
R08588 | 2 H(+) + cyclic dehypoxanthinylfutalosinate ⇌ dehypoxanthine futalosinate | intracellular | 1.21.-.- | MetaCyc_GHZL_271_MONOMER | -
futalosine ribohydrolase | H2O + futalosine ⇌ hypoxanthine + dehypoxanthine futalosinate | intracellular | 3.2.2.26 | MetaCyc_GHZL_3823_MONOMER | -
Polyisopentenylpyrolinate:4-hydroxybenzoate nonaprenyltransferase | H(+) + diphosphate(3-) + 4-Hydroxy-3-polyprenylbenzoate ⇌ 4-hydroxybenzoate + all-trans-Polyprenyl diphosphate | intracellular | 2.5.1.-, 2.5.1.39 | GM18_0261 | -
all-trans-octaprenyl-diphosphate:4-hydroxybenzoate 3-octaprenyltransferase | 4-hydroxybenzoate + all-trans-Octaprenyl diphosphate ⇌ diphosphate(3-) + 4-hydroxy-3-octaprenylbenzoate | intracellular | 2.5.1.-, 2.5.1.39 | GM18_0261 or MetaCyc_GHZL_43_MONOMER or MetaCyc_GHZL_2531_MONOMER | -
solanesyl-diphosphate:4-hydroxybenzoate nonaprenyltransferase | H(+) + diphosphate(3-) + nonaprenyl-4-hydroxybenzoate ⇌ 4-hydroxybenzoate + Solanesyl diphosphate | intracellular | 2.5.1.39 | - | -
R05616 | all-trans-Hexaprenyl diphosphate + 4-hydroxybenzoate ⇌ diphosphate(3-) + 3-hexaprenyl-4-hydroxybenzoate | intracellular | 2.5.1.-, 2.5.1.39 | - | -